Lactobacillus reuteri strain TMW1.112 (Tjmoutinho/Lactobacillus): Amino sugar and nucleotide sugar metabolism
Organism: Limosilactobacillus reuteri
12 reactions and 16 genes.
The model file names no subsystems; reactions are grouped by the subsystem or pathway that their identifiers have in BiGG, VMH, KEGG or MetaCyc, so a group may be only a fragment of its pathway.

1. CDP-3,6-dideoxy-D-glucose 2-epimerase, EC 5.1.3.10
   CDPparatose <-> CDPtyvelose  (cytosol)
   Genes: 1598__SBML_DOT\SBML_DOT__peg_._1296 or 1598__SBML_DOT\SBML_DOT__peg_._1379 or 1598__SBML_DOT\SBML_DOT__peg_._284

2. N-Acetyl-D-glucosamine 1-phosphate 1,6-phosphomutase, EC 5.4.2.3
   N-Acetyl-D-glucosamine 6-phosphate <-> N-Acetyl-D-glucosamine1-phosphate  (cytosol)
   Genes: 1598__SBML_DOT\SBML_DOT__peg_._102 or 1598__SBML_DOT\SBML_DOT__peg_._1660 or 1598__SBML_DOT\SBML_DOT__peg_._38 or 1598__SBML_DOT\SBML_DOT__peg_._39

3. UTP:N-acetyl-alpha-D-glucosamine-1-phosphate uridylyltransferase, EC 2.7.7.23
   UTP + N-Acetyl-D-glucosamine1-phosphate <-> PPi + UDP-N-acetylglucosamine  (cytosol)
   Genes: 1598__SBML_DOT\SBML_DOT__peg_._150 and 1598__SBML_DOT\SBML_DOT__peg_._150

4. UDP-N-acetyl-D-glucosamine 2-epimerase, EC 3.2.1.183, 5.1.3.14
   H2O + UDP-N-acetylglucosamine -> UDP + N-Acetyl-D-mannosamine  (cytosol)
   Genes: 1598__SBML_DOT\SBML_DOT__peg_._1296 or 1598__SBML_DOT\SBML_DOT__peg_._1379 or 1598__SBML_DOT\SBML_DOT__peg_._284

5. UDP-N-acetyl-D-glucosamine 4-epimerase, EC 5.1.3.2, 5.1.3.7
   UDP-N-acetylglucosamine <-> UDP-N-acetyl-D-galactosamine  (cytosol)
   Genes: 1598__SBML_DOT\SBML_DOT__peg_._311

6. UDP-N-acetyl-D-glucosamine 2-epimerase, EC 5.1.3.14
   UDP-N-acetylglucosamine <-> UDP-N-acetyl-D-mannosamine  (cytosol)
   Genes: 1598__SBML_DOT\SBML_DOT__peg_._1296 or 1598__SBML_DOT\SBML_DOT__peg_._1379 or 1598__SBML_DOT\SBML_DOT__peg_._284

7. Phosphoenolpyruvate:UDP-N-acetyl-D-glucosamine 1-carboxyvinyl-transferase, EC 2.5.1.7
   UDP-N-acetylglucosamine + Phosphoenolpyruvate <-> Phosphate + UDP-N-acetylglucosamine enolpyruvate  (cytosol)
   Genes: 1598__SBML_DOT\SBML_DOT__peg_._161 or 1598__SBML_DOT\SBML_DOT__peg_._448

8. UDP-N-acetylmuramate:NADP+ oxidoreductase, EC 1.1.1.158, 1.3.1.98
   NADP + UDP-MurNAc <-> NADPH + H+ + UDP-N-acetylglucosamine enolpyruvate  (cytosol)
   Genes: 1598__SBML_DOT\SBML_DOT__peg_._384

9. Acetyl-CoA:D-glucosamine-1-phosphate N-acetyltransferase, EC 2.3.1.157
   Acetyl-CoA + D-Glucosamine1-phosphate -> CoA + H+ + N-Acetyl-D-glucosamine1-phosphate  (cytosol)
   Genes: 1598__SBML_DOT\SBML_DOT__peg_._150 and 1598__SBML_DOT\SBML_DOT__peg_._150

10. ATP:D-galacturonate 1-phosphotransferase, EC 2.7.1.44
   ATP + D-Galacturonate <-> ADP + H+ + D-Galacturonate 1-phosphate  (cytosol)
   Genes: 1598__SBML_DOT\SBML_DOT__peg_._667

11. D-Glucosamine 1-phosphate 1,6-phosphomutase, EC 5.4.2.10
   D-Glucosamine1-phosphate <-> D-Glucosamine phosphate  (cytosol)
   Genes: 1598__SBML_DOT\SBML_DOT__peg_._353 or 1598__SBML_DOT\SBML_DOT__peg_._390

12. D-glucosamine-6-phosphate aminohydrolase (ketol isomerizing), EC 3.5.99.6
   H2O + D-Glucosamine phosphate -> NH3 + D-fructose-6-phosphate  (cytosol)
   Genes: 1598__SBML_DOT\SBML_DOT__peg_._1259

Genes: 1598__SBML_DOT\SBML_DOT__peg_._1296, 1598__SBML_DOT\SBML_DOT__peg_._1379, 1598__SBML_DOT\SBML_DOT__peg_._284, 1598__SBML_DOT\SBML_DOT__peg_._311, 1598__SBML_DOT\SBML_DOT__peg_._102, 1598__SBML_DOT\SBML_DOT__peg_._1660, 1598__SBML_DOT\SBML_DOT__peg_._38, 1598__SBML_DOT\SBML_DOT__peg_._39, 1598__SBML_DOT\SBML_DOT__peg_._1259, 1598__SBML_DOT\SBML_DOT__peg_._384, 1598__SBML_DOT\SBML_DOT__peg_._161, 1598__SBML_DOT\SBML_DOT__peg_._448, 1598__SBML_DOT\SBML_DOT__peg_._150, 1598__SBML_DOT\SBML_DOT__peg_._667, 1598__SBML_DOT\SBML_DOT__peg_._353, 1598__SBML_DOT\SBML_DOT__peg_._390